Transport in Klebsiella sp MS 92 3
Subsystem of AGORA2 Klebsiella sp MS 92 3, a genome-scale metabolic model of Klebsiella sp MS 92 3, version 2.01. It holds 4 reactions.
Reactions are grouped by the subsystem they have in other AGORA2 strains.

1. 5-aminosalicylic acid ABC transporter, periplasmatic (5ASAabcpp)
   5-Aminosalicylic Acid (Mesalamine) [periplasm] + ATP [cytoplasm] + H2O [cytoplasm] → 5-Aminosalicylic Acid (Mesalamine) [cytoplasm] + ADP [cytoplasm] + H+ [cytoplasm] + phosphate [cytoplasm]

2. N-Acetyl-5-Aminosalicylic Acid ABC transporter, periplasmatic (AC5ASAabcpp)
   N-Acetyl-5-Aminosalicylic Acid [cytoplasm] + ATP [cytoplasm] + H2O [cytoplasm] → N-Acetyl-5-Aminosalicylic Acid [periplasm] + ADP [cytoplasm] + H+ [cytoplasm] + phosphate [cytoplasm]

3. N-Acetylisoniazid ABC transporter, periplasmatic (ACISNZDabcpp)
   N-Acetylisoniazid [cytoplasm] + ATP [cytoplasm] + H2O [cytoplasm] → N-Acetylisoniazid [periplasm] + ADP [cytoplasm] + H+ [cytoplasm] + phosphate [cytoplasm]

4. Isoniazid ABC transporter, periplasmatic (ISNZDabcpp)
   ATP [cytoplasm] + H2O [cytoplasm] + Isoniazid [periplasm] → ADP [cytoplasm] + H+ [cytoplasm] + Isoniazid [cytoplasm] + phosphate [cytoplasm]